Lysine degradation in Klebsiella variicola (strain At-22)
Subsystem of Path2Models BMID000000141121, a genome-scale metabolic model of Klebsiella variicola (strain At-22). It holds 12 reactions and 18 genes.
The model assigns no subsystems; reactions are grouped by the KEGG pathway of their KEGG reaction, so a group may be only a fragment of its pathway. Arrows are two-way because the pipeline did not curate directions.

1. (S)-3-Hydroxybutanoyl-CoA hydro-lyase, EC 4.2.1.-, 4.2.1.116, 4.2.1.17, 4.2.1.55
   H2O + crotonoyl-CoA(4-) ⇌ (S)-3-hydroxybutanoyl-CoA(4-)  (intracellular)
   Genes: Kvar_1326 or Kvar_2893 or Kvar_4892 or MetaCyc_GHXG_2940_MONOMER

2. (S)-3-Hydroxybutanoyl-CoA:NAD+ oxidoreductase, EC 1.1.1.157, 1.1.1.211, 1.1.1.35
   H(+) + NADH(2-) + acetoacetyl-CoA(4-) ⇌ (S)-3-hydroxybutanoyl-CoA(4-) + NAD(+)  (intracellular)
   Genes: Kvar_1326 or Kvar_4892 or Kvar_2218 or Kvar_2891

3. 4-Trimethylammoniobutanal:NAD+ 1-oxidoreductase, EC 1.2.1.3, 1.2.1.47
   H2O + NAD(+) + 4-trimethylammoniobutanal ⇌ 2 H(+) + NADH(2-) + 4-(trimethylammonio)butanoate  (intracellular)
   Genes: Kvar_1079

4. Butanoyl-CoA:(acceptor) 2,3-oxidoreductase, EC 1.3.1.44, 1.3.8.1, 1.3.99.2
   H(+) + NADH(2-) + crotonoyl-CoA(4-) ⇌ butanoyl-CoA + NAD(+)  (intracellular)
   Genes: Kvar_4152

5. L-erythro-3,5-diaminohexanoate:NAD+ oxidoreductase (deaminating), EC 1.4.1.11, 1.4.1.-
   H(+) + NADH(2-) + NH4(+) + (5S)-5-amino-3-oxohexanoic acid zwitterion ⇌ (3S,5S)-3,5-diammoniohexanoate + H2O + NAD(+)  (intracellular)

6. (3S)-3,6-Diaminohexanoate 5,6-aminomutase, EC 5.4.3.3
   (3S)-3,6-diammoniohexanoate ⇌ (3S,5S)-3,5-diammoniohexanoate  (intracellular)

7. Acetyl-CoA:acetyl-CoA C-acetyltransferase, EC 2.3.1.16, 2.3.1.9
   CoA + acetoacetyl-CoA(4-) ⇌ 2 acetyl-CoA(4-)  (intracellular)
   Genes: Kvar_0802 or Kvar_2219 or Kvar_2870

8. 2-Oxoadipate:lipoamde 2-oxidoreductase(decarboxylating and acceptor-succinylating), EC 1.2.4.2
   2 H(+) + 2-oxoadipate(2-) + Enzyme N6-(lipoyl)lysine ⇌ CO(2) + [Dihydrolipoyllysine-residue succinyltransferase] S-glutaryldihydrolipoyllysine  (intracellular)
   Genes: Kvar_3639

9. Glutaryl-CoA:dihydrolipoamide S-succinyltransferase, EC 2.3.1.61
   dihydrolipoylprotein + glutaryl-CoA(5-) ⇌ CoA + [Dihydrolipoyllysine-residue succinyltransferase] S-glutaryldihydrolipoyllysine  (intracellular)
   Genes: Kvar_3638

10. L-lysine carboxy-lyase (cadaverine-forming), EC 4.1.1.18
   H(+) + L-lysinium(1+) ⇌ CO(2) + cadaverine  (intracellular)
   Genes: Kvar_3879 or Kvar_4182 or MetaCyc_GHXG_3943_MONOMER or MetaCyc_GHXG_4256_MONOMER

11. L-3-Aminobutyryl-CoA ammonia-lyase, EC 4.3.1.14
   NH4(+) + crotonoyl-CoA(4-) ⇌ L-3-aminobutanoyl-CoA(3-)  (intracellular)

12. L-Lysine 2,3-aminomutase, EC 5.4.3.2
   L-lysinium(1+) ⇌ (3S)-3,6-diammoniohexanoate  (intracellular)
   Genes: MetaCyc_GHXG_4792_MONOMER